A KEGG organism pathway
Organism: Scleropages formosus (Asian bonytongue) (Eukaryotes > Animals > Fishes > other Teleostei)
The steps and any description are KEGG's general ones. This genome's genes are matched to them by orthology.

[Reactions]
  epsilon-Caprolactone => 6-Hydroxyhexanoic acid. epsilon-Caprolactone + H2O <=> 6-Hydroxyhexanoic acid (R03751, EC 3.1.1.17). Catalysed by gluconolactonase: rgn (108933135).
  6-Hydroxyhexanoic acid => Adipate semialdehyde. 6-Hydroxyhexanoic acid + NADP+ <=> Adipate semialdehyde + NADPH + H+ (R05231, EC 1.1.1.2). Catalysed by alcohol dehydrogenase (NADP+): akr1a1b (108935416), akr1a1a (108938083).
  1-Hydroxymethylnaphthalene => 1-Naphthaldehyde. 1-Hydroxymethylnaphthalene + NAD+ <=> 1-Naphthaldehyde + NADH + H+ (R06917, EC 1.1.1.1). Catalysed by S-(hydroxymethyl)glutathione dehydrogenase / alcohol dehydrogenase: 108938679, 108938817, 108938823, 108938824, 108942597.
  (2-Naphthyl)methanol => 2-Naphthaldehyde. (2-Naphthyl)methanol + NAD+ <=> 2-Naphthaldehyde + NADH + H+ (R06927, EC 1.1.1.1). Catalysed by S-(hydroxymethyl)glutathione dehydrogenase / alcohol dehydrogenase: 108938679, 108938817, 108938823, 108938824, 108942597.

This pathway is Degradation of aromatic compounds - Scleropages formosus (Asian bonytongue).
KEGG pathway sfm01220
Class: Pathway map
